Sulfur cycle - Acinetobacter shaoyimingii
KEGG pathway asha01320
Organism: Acinetobacter shaoyimingii (Prokaryotes > Bacteria > other Gammaproteobacteria > Acinetobacter)
Genes are placed on KEGG's reference pathway by orthology. The organism may not use every step.
Class: Pathway map

## Assimilatory sulfate reduction, sulfate => H2S (module M00176, partly present)
(1) Sulfate => Adenylyl sulfate. ATP + Sulfate <=> Diphosphate + Adenylyl sulfate (R00529, EC 2.7.7.4). Catalysed by sulfate adenylyltransferase subunit 1: cysN (G8E00_04580); sulfate adenylyltransferase subunit 2: cysD (G8E00_04575).
(2) Adenylyl sulfate => 3'-Phosphoadenylyl sulfate. Reaction R00509. No gene is listed for this step.
(3) 3'-Phosphoadenylyl sulfate => Sulfite. Thioredoxin + 3'-Phosphoadenylyl sulfate <=> Thioredoxin disulfide + Sulfite + Adenosine 3',5'-bisphosphate (R02021, EC 1.8.4.8). Catalysed by phosphoadenosine phosphosulfate reductase: G8E00_12045.
(4) Sulfite => Hydrogen sulfide. Hydrogen sulfide + 3 NADP+ + 3 H2O <=> Sulfite + 3 NADPH + 3 H+ (R00858, EC 1.8.1.2). Catalysed by sulfite reductase (NADPH) flavoprotein alpha-component: G8E00_08105, G8E00_12255; sulfite reductase (NADPH) hemoprotein beta-component: G8E00_13135.

## Further reactions
  Hydrogen sulfide => L-Cysteine. O-Acetyl-L-serine + Hydrogen sulfide <=> L-Cysteine + Acetate (R00897, EC 2.5.1.47). Catalysed by cysteine synthase: cysK (G8E00_07575).

## Modules complete in this genome
  Cysteine biosynthesis, serine => cysteine (M00021)
